Porphyrin and chlorophyll metabolism in Yarrowia lipolytica (strain CLIB 122 / E 150)
Subsystem of Path2Models BMID000000140996, a genome-scale metabolic model of Yarrowia lipolytica (strain CLIB 122 / E 150). It holds 21 reactions and 17 genes.
The model assigns no subsystems; reactions are grouped by the KEGG pathway of their KEGG reaction, so a group may be only a fragment of its pathway. Arrows are two-way because the pipeline did not curate directions.

1. succinyl-CoA:glycine C-succinyltransferase (decarboxylating), EC 2.3.1.37
   H(+) + glycine + succinyl-CoA(5-) <-> CoA + CO(2) + 5-aminolevulinate  (intracellular)
   Genes: YALI0C06083g
   KEGG R00830

2. 5-aminolevulinate hydro-lyase (adding 5-aminolevulinate and cyclizing; porphobilinogen-forming), EC 4.2.1.24
   H(+) + 2 H2O + porphobilinogen(1-) <-> 2 5-aminolevulinate  (intracellular)
   Genes: YALI0F20790g
   KEGG R00036

3. Coproporphyrinogen:oxygen oxidoreductase(decarboxylating), EC 1.3.3.3
   2 H(+) + dioxygen + coproporphyrinogen III(4-) <-> 2 CO(2) + 2 H2O + protoporphyrinogen(2-)  (intracellular)
   Genes: YALI0E29975g
   KEGG R03220

4. Uroporphyrinogen-III carboxy-lyase, EC 4.1.1.37
   4 H(+) + uroporphyrinogen III(8-) <-> 4 CO(2) + coproporphyrinogen III(4-)  (intracellular)
   Genes: YALI0C01716g
   KEGG R03197

5. Uroporphyrinogen I carboxy-lyase, EC 4.1.1.37
   4 H(+) + uroporphyrinogen I <-> 4 CO(2) + coproporphyrinogen I  (intracellular)
   Genes: YALI0C01716g
   KEGG R04972

6. coproporphyrinogen-III:S-adenosyl-L-methionine oxidoreductase(decarboxylating), EC 1.3.99.22
   2 CO(2) + 2 5'-deoxyadenosine + protoporphyrinogen(2-) + 2 L-methionine zwitterion <-> 2 S-adenosyl-L-methionine + coproporphyrinogen III(4-)  (intracellular)
   Genes: YALI0E29975g
   KEGG R06895

7. S-adenosyl-L-methionine:uroporphyrin-III C-methyltransferase, EC 2.1.1.107
   H(+) + 2 S-adenosyl-L-homocysteine + dihydrosirohydrochlorin <-> 2 S-adenosyl-L-methionine + uroporphyrinogen III(8-)  (intracellular)
   Genes: YALI0A01133g
   KEGG R03194

8. Hydroxymethylbilane hydro-lyase(cyclizing), EC 4.2.1.75
   H2O + uroporphyrinogen III(8-) <-> preuroporphyrinogen(8-)  (intracellular)
   Genes: YALI0F09449g
   KEGG R03165

9. porphobilinogen:(4-[2-carboxyethyl]-3-[carboxymethyl]pyrrol-2-yl)methyltransferase (hydrolysing), EC 2.5.1.61, 4.2.1.24, 4.3.1.8
   H2O + 4 porphobilinogen(1-) <-> 4 NH4(+) + preuroporphyrinogen(8-)  (intracellular)
   Genes: YALI0F26609g
   KEGG R00084

10. protoporphyrinogen-IX:oxygen oxidoreductase, EC 1.3.3.4
   3 hydrogen peroxide + Protoporphyrin <-> protoporphyrinogen(2-) + 3 dioxygen  (intracellular)
   Genes: YALI0D23331g
   KEGG R03222

11. protoporphyrinogen IX:menaquinone oxidoreductase, EC 1.3.5.3
   Protoporphyrin + 3 Menaquinol <-> protoporphyrinogen(2-) + 3 Menaquinone  (intracellular)
   Genes: YALI0D23331g
   KEGG R09489

12. Cytochrome c apocytochrome-c-lyase, EC 4.4.1.17
   holocytochrome c <-> heme b + Apocytochrome c  (intracellular)
   Genes: YALI0C12918g or YALI0E06215g
   KEGG R02480

13. protoheme IX farnesyltransferase, EC 2.5.1.-
   H2O + heme b + Farnesyl diphosphate <-> diphosphate(3-) + ferroheme o  (intracellular)
   Genes: YALI0F23727g
   KEGG R07411

14. R07412
   ferroheme o <-> heme a  (intracellular)
   Genes: YALI0F24651g
   KEGG R07412

15. L-glutamate:tRNA(Glu) ligase (AMP-forming), EC 6.1.1.17, 6.1.1.24
   ATP + L-glutamate + tRNA(Glu) <-> diphosphate(3-) + AMP + L-glutamyl-tRNA(Glu)  (intracellular)
   Genes: YALI0E17919g or YALI0E28468g
   KEGG R05578

16. protoheme ferro-lyase (protoporphyrin-forming), EC 4.99.1.1
   2 H(+) + heme b <-> Fe(2+) + Protoporphyrin  (intracellular)
   Genes: YALI0F19470g
   KEGG R00310

17. S-Adenosyl-L-methionine:uroporphyrin-III C-methyltransferase, EC 4.99.1.4
   H(+) + 2 H(+) + siroheme <-> Fe(2+) + sirohydrochlorin  (intracellular)
   Genes: YALI0E11385g
   KEGG R02864

18. S-Adenosyl-L-methionine:uroporphyrin-III C-methyltransferase, EC 1.3.1.76, 2.1.1.107
   H(+) + NADH(2-) + sirohydrochlorin <-> NAD(+) + dihydrosirohydrochlorin  (intracellular)
   Genes: YALI0E11385g
   KEGG R03947

19. chlorophyllide-a:NADP+ 7,8-oxidoreductase, EC 1.3.1.33
   H(+) + NADPH + divinyl protochlorophyllide a <-> Divinyl chlorophyllide a + NADP(+)  (intracellular)
   Genes: YALI0D09427g
   KEGG R06286

20. Chlorophyllide-a:NADP+ 7,8-oxidoreductase, EC 1.3.1.33
   H(+) + NADPH + monovinyl protochlorophyllide a <-> NADP(+) + chlorophyllide a  (intracellular)
   Genes: YALI0D09427g
   KEGG R03845

21. ATP-dependent ferredoxin:protochlorophyllide-a 7,8-oxidoreductase, EC 1.3.7.7
   reduced ferredoxin + 2 ATP + chlorophyllide a <-> oxidized ferredoxin + 2 ADP + 2 phosphate + monovinyl protochlorophyllide a  (intracellular)
   Genes: YALI0D09427g
   KEGG R06282